Model Exported from COBRA Toolbox (emilpaulitz/PCM): pseudo reaction
Organism: an organism or community that the file does not name
13 reactions.

1. PigmentPool (biomass) (PigmentPool)
   0.1305 beta-Carotene + [PR010401] Chlorophyll_a + 0.3212 [PR010401] Chlorophyll_b + 0.0112 Zeaxanthin + 0.0112 Antheraxanthin + 0.1497 Lutein + 0.0596 neoxanthin + 0.0112 Violaxanthin → Pigments  (chloroplast)

2. BiomassRxn (biomass) (BiomassRxn)
   5 H2O, water + 10 Adenosine 5-triphosphate + NAD+ + 6 NADPH + 2.5 O2, oxygen + Glucose + 5 H+, proton + Pigments + Proteins + Lipid + Starch, X+5 glucose units + Secondary metabolites and precursors prod. in chloroplast → 5 NADP+ + 10 Adenosine 5-diphosphate + 10 Orthophosphate  (chloroplast)

3. ProteinPool (biomass) (ProteinPool)
   0.252 L-Glutamyl-tRNA(Glu) + 0.301 L-Alanyl-tRNA + 0.262 L-Arginyl-tRNA(Arg) + 0.073 L-Cysteinyl-tRNA(Cys) + 0.267 Glycyl-tRNA(Gly) + 0.341 L-Seryl-tRNA(Ser) + 0.225 L-Lysyl-tRNA + 0.094 L-Methionyl-tRNA + 0.162 L-Asparaginyl-tRNA(Asn) + 0.194 L-Isoleucyl-tRNA(Ile) + 0.257 L-Valyl-tRNA(Val) + 0.209 L-Aspartyl-tRNA(Asp) + 0.105 L-Tyrosyl-tRNA(Tyr) + 0.502 L-Tryptophanyl-tRNA(Trp) + 0.122 L-Prolyl-tRNA(Pro) + 0.147 Glutaminyl-tRNA + 0.094 L-Histidyl-tRNA(His) + 0.377 L-Leucyl-tRNA + 0.156 L-Phenylalanyl-tRNA(Phe) + 0.192 L-Threonyl-tRNA(Thr) → 0.252 tRNA(Glu) + Proteins + 0.301 tRNA(Ala) + 0.262 tRNA(Arg) + 0.073 tRNA(Cys) + 0.267 tRNA(Gly) + 0.341 tRNA(Ser) + 0.225 tRNA(Lys) + 0.094 tRNA(Met) + 0.162 tRNA(Asn) + 0.194 tRNA(Ile) + 0.257 tRNA(Val) + 0.209 tRNA(Asp) + 0.105 tRNA(Tyr) + 0.502 tRNA(Trp) + 0.122 tRNA(Pro) + 0.147 tRNA(Gln) + 0.094 tRNA(His) + 0.377 tRNA(Leu) + 0.156 tRNA(Phe) + 0.192 tRNA(Thr)  (chloroplast)

4. Magnesium Exchange (t_ExMg)
   Magnesium_cation [cytosol] ⇌ Magnesium_cation [chloroplast]

5. Convert general glucose to alpha-glucose (glc_a_conv_h)
   Glucose → alpha-D-Glucose  (chloroplast)

6. Convert general glucose to beta-glucose (glc_b_conv_h)
   Glucose → beta-D-Glucose  (chloroplast)

7. ATP pyrophosphohydrolase (R00087)
   H2O, water + Adenosine 5-triphosphate → Diphosphate, Pyrophosphate + Adenosine 5-monophosphate + H+, proton  (chloroplast)

8. NADPH:NAD+ oxidoreductase (R00112)
   NAD+ + NADPH ⇌ NADH + NADP+  (chloroplast)

9. precursorPool (biomass) (precursorPool)
   0.1 Glutathione [chloroplast] + 0.1 5,6,7,8-Tetrahydrofolate [chloroplast] + 0.1 Geranyl_diphosphate [chloroplast] + 0.1 Geranylgeranyl_diphosphate [chloroplast] + 0.1 Tetrahydropteroyltri-L-glutamate [chloroplast] + 0.1 Plastoquinone-9 [chloroplast] + 0.1 Xanthoxin [cytosol] + 0.1 4-Aminobenzoate; p-ABA [cytosol] + 0.1 trans-Zeatin riboside [cytosol] + 0.1 FMN; Riboflavin-5-phosphate [chloroplast] + 0.1 FAD; Flavin adenine dinucleotide [chloroplast] + 0.1 Riboflavin [cytosol] + 0.1 Phylloquinone [chloroplast] + 0.1 Isoprene [chloroplast] + 0.1 Isochorismate [cytosol] + 0.1 Strigol [cytosol] ⇌ Secondary metabolites and precursors prod. in chloroplast [chloroplast]

Boundary reactions, chloroplast, leaves the system: H+, proton; H2O, water; (2E,4E,6E)-7-Hydroxy-4-methylhepta-2,4,6-trienal; beta-Ionone.